A KEGG organism pathway
Organism: Pseudomonas azerbaijanorientalis (Prokaryotes > Bacteria > other Gammaproteobacteria > Pseudomonas) (part 3 of 3)
Genes are placed on KEGG's reference pathway by orthology. The organism may not use every step.

Further reactions
- Testosterone <=> Androstenedione. Testosterone + NAD+ <=> Androstenedione + NADH + H+ (R01836, EC 1.1.1.51). Catalysed by 3(or 17)beta-hydroxysteroid dehydrogenase: KSS91_19200.
- Androstenedione <=> Androsta-1,4-diene-3,17-dione. Androstenedione + Acceptor <=> Androsta-1,4-diene-3,17-dione + Reduced acceptor (R09884, EC 1.3.99.4). Catalysed by 3-oxosteroid 1-dehydrogenase: KSS91_19225.
- Androsta-1,4-diene-3,17-dione <=> 9alpha-Hydroxyandrosta-1,4-diene-3,17-dione. Androsta-1,4-diene-3,17-dione + 2 Reduced ferredoxin + 2 H+ + Oxygen <=> 9alpha-Hydroxyandrosta-1,4-diene-3,17-dione + 2 Oxidized ferredoxin + H2O (R09860, EC 1.14.15.30). Catalysed by 3-ketosteroid 9alpha-monooxygenase subunit A: KSS91_19265; 3-ketosteroid 9alpha-monooxygenase subunit B: KSS91_19205.
- 3-Hydroxy-9,10-secoandrosta-1,3,5(10)-triene-9,17-dione <=> 3,4-Dihydroxy-9,10-secoandrosta-1,3,5(10)-triene-9,17-dione. 3-Hydroxy-9,10-secoandrosta-1,3,5(10)-triene-9,17-dione + Reduced FMN + Oxygen <=> 3,4-Dihydroxy-9,10-secoandrosta-1,3,5(10)-triene-9,17-dione + FMN + H2O (R09819, EC 1.14.14.12). Catalysed by 3-hydroxy-9,10-secoandrosta-1,3,5(10)-triene-9,17-dione monooxygenase: KSS91_19185.
- 3,4-Dihydroxy-9,10-secoandrosta-1,3,5(10)-triene-9,17-dione <=> 3-Hydroxy-5,9,17-trioxo-4,5:9,10-disecoandrosta-1(10),2-dien-4-oate. 3,4-Dihydroxy-9,10-secoandrosta-1,3,5(10)-triene-9,17-dione + Oxygen <=> 3-Hydroxy-5,9,17-trioxo-4,5:9,10-disecoandrosta-1(10),2-dien-4-oate (R04597, EC 1.13.11.25). Catalysed by 3,4-dihydroxy-9,10-secoandrosta-1,3,5(10)-triene-9,17-dione 4,5-dioxygenase: KSS91_19160.
- Links 3-Hydroxy-5,9,17-trioxo-4,5:9,10-disecoandrosta-1(10),2-dien-4-oate and 3-[(3aS,4S,7aS)-7a-Methyl-1,5-dioxo-octahydro-1H-inden-4-yl]propanoate. 3-Hydroxy-5,9,17-trioxo-4,5:9,10-disecoandrosta-1(10),2-dien-4-oate + H2O <=> 3-[(3aS,4S,7aS)-7a-Methyl-1,5-dioxo-octahydro-1H-inden-4-yl]propanoate + (2Z,4Z)-2-Hydroxyhexa-2,4-dienoate (R09883, EC 3.7.1.17). Catalysed by 4,5:9,10-diseco-3-hydroxy-5,9,17-trioxoandrosta-1(10),2-diene-4-oate hydrolase: KSS91_19300.
- 3-[(3aS,4S,7aS)-7a-Methyl-1,5-dioxo-octahydro-1H-inden-4-yl]propanoate <=> 3-[(3aS,4S,7aS)-7a-Methyl-1,5-dioxo-octahydro-1H-inden-4-yl]propanoyl-CoA. ATP + 3-[(3aS,4S,7aS)-7a-Methyl-1,5-dioxo-octahydro-1H-inden-4-yl]propanoate + CoA <=> AMP + Diphosphate + 3-[(3aS,4S,7aS)-7a-Methyl-1,5-dioxo-octahydro-1H-inden-4-yl]propanoyl-CoA (R10769, EC 6.2.1.41). Catalysed by HIP---CoA ligase: KSS91_19215.
- 3-[(3aS,4S,7aS)-7a-Methyl-1,5-dioxo-octahydro-1H-inden-4-yl]propanoyl-CoA <=> 3-[(3aS,4S,5R,7aS)-5-Hydroxy-7a-methyl-1-oxooctahydro-1H-inden-4-yl]propanoyl-CoA (R13475, EC 1.1.-.-). Catalysed by hydroxylacyl dehydrogenase: KSS91_19335.
- Testosterone <=> Androstenedione. Testosterone + NADP+ <=> Androstenedione + NADPH + H+ (R01838, EC 1.1.1.51). Catalysed by 3(or 17)beta-hydroxysteroid dehydrogenase: KSS91_19200.
- (S)-Lactaldehyde <=> (S)-Lactate. (S)-Lactaldehyde + NAD+ + H2O <=> (S)-Lactate + NADH + H+ (R01446, EC 1.2.1.22). Catalysed by lactaldehyde dehydrogenase / glycolaldehyde dehydrogenase: aldA.
- L-Rhamnonate <=> 2-Dehydro-3-deoxy-L-rhamnonate. L-Rhamnonate <=> 2-Dehydro-3-deoxy-L-rhamnonate + H2O (R03774, EC 4.2.1.90). Catalysed by L-rhamnonate dehydratase: rhmD (KSS91_09790).
- N-Succinyl-LL-2,6-diaminoheptanedioate <=> LL-2,6-Diaminoheptanedioate. N-Succinyl-LL-2,6-diaminoheptanedioate + H2O <=> Succinate + LL-2,6-Diaminoheptanedioate (R02734, EC 3.5.1.18). Catalysed by succinyl-diaminopimelate desuccinylase: dapE (KSS91_06245).
- LL-2,6-Diaminoheptanedioate <=> meso-2,6-Diaminoheptanedioate (R02735, EC 5.1.1.7). Catalysed by diaminopimelate epimerase: KSS91_19585, dapF (KSS91_27985).
- meso-2,6-Diaminoheptanedioate <=> L-Lysine. meso-2,6-Diaminoheptanedioate <=> L-Lysine + CO2 (R00451, EC 4.1.1.20). Catalysed by diaminopimelate decarboxylase: lysA (KSS91_27980).
- L-Fuculose 1-phosphate <=> (S)-Lactaldehyde + Glycerone phosphate. L-Fuculose 1-phosphate <=> Glycerone phosphate + (S)-Lactaldehyde (R02262, EC 4.1.2.17). Catalysed by L-fuculose-phosphate aldolase: KSS91_07085.
- D-Fructose <=> D-Fructose 1-phosphate. Protein N(pi)-phospho-L-histidine + D-Fructose <=> Protein histidine + D-Fructose 1-phosphate (R03232, EC 2.7.1.202). Catalysed by fructose PTS system EIIBC or EIIC component: KSS91_04445.
- 2-Carboxy-2,5-dihydro-5-oxofuran-2-acetate <=> 3-Carboxy-cis,cis-muconate (R03307, EC 5.5.1.2). Catalysed by 3-carboxy-cis,cis-muconate cycloisomerase: KSS91_06910.
- 2-Carboxy-2,5-dihydro-5-oxofuran-2-acetate <=> 2-Oxo-2,3-dihydrofuran-5-acetate. 2-Carboxy-2,5-dihydro-5-oxofuran-2-acetate <=> 2-Oxo-2,3-dihydrofuran-5-acetate + CO2 (R03470, EC 4.1.1.44). Catalysed by 4-carboxymuconolactone decarboxylase: KSS91_04630, pcaC (KSS91_06920), KSS91_14945, KSS91_17655.
- Geraniol <=> Geranial. Geraniol + NADP+ <=> Geranial + NADPH + H+ (R03581, EC 1.1.1.183). Catalysed by alcohol/geraniol dehydrogenase (NADP+): KSS91_16830.
- Geranoyl-CoA <=> 3-(4-Methylpent-3-en-1-yl)pent-2-enedioyl-CoA. ATP + Geranoyl-CoA + HCO3- <=> ADP + Orthophosphate + 3-(4-Methylpent-3-en-1-yl)pent-2-enedioyl-CoA (R03494, EC 6.4.1.5). Catalysed by geranyl-CoA carboxylase alpha subunit: KSS91_08295; geranyl-CoA carboxylase beta subunit: atuC (KSS91_08310).
- 3-(4-Methylpent-3-en-1-yl)pent-2-enedioyl-CoA <=> 3-Hydroxy-3-(4-methylpent-3-en-1-yl)glutaryl-CoA. 3-Hydroxy-3-(4-methylpent-3-en-1-yl)glutaryl-CoA <=> 3-(4-Methylpent-3-en-1-yl)pent-2-enedioyl-CoA + H2O (R03493, EC 4.2.1.57). Catalysed by isohexenylglutaconyl-CoA hydratase: KSS91_08300.
- 3-Hydroxy-3-(4-methylpent-3-en-1-yl)glutaryl-CoA <=> 7-Methyl-3-oxo-6-octenoyl-CoA. 3-Hydroxy-3-(4-methylpent-3-en-1-yl)glutaryl-CoA <=> 7-Methyl-3-oxo-6-octenoyl-CoA + Acetate (R08090, EC 4.1.3.4). Catalysed by hydroxymethylglutaryl-CoA lyase: KSS91_18750.
- 7-Methyl-3-oxo-6-octenoyl-CoA <=> 5-Methylhex-4-enoyl-CoA + Acetyl-CoA. 7-Methyl-3-oxo-6-octenoyl-CoA + CoA <=> 5-Methylhex-4-enoyl-CoA + Acetyl-CoA (R08091, EC 2.3.1.16). Catalysed by acetyl-CoA acyltransferase: KSS91_19120, KSS91_19325, KSS91_07615, fadA.
- (2E)-5-Methylhexa-2,4-dienoyl-CoA <=> 3-Hydroxy-5-methylhex-4-enoyl-CoA. (2E)-5-Methylhexa-2,4-dienoyl-CoA + H2O <=> 3-Hydroxy-5-methylhex-4-enoyl-CoA (R08093, EC 4.2.1.17). Catalysed by enoyl-CoA hydratase: KSS91_13535; 3-hydroxyacyl-CoA dehydrogenase / enoyl-CoA hydratase / 3-hydroxybutyryl-CoA epimerase: KSS91_19980; 3-hydroxyacyl-CoA dehydrogenase / enoyl-CoA hydratase / 3-hydroxybutyryl-CoA epimerase / enoyl-CoA isomerase: fadB.
- 3-Hydroxy-5-methylhex-4-enoyl-CoA <=> 5-Methyl-3-oxo-4-hexenoyl-CoA. 3-Hydroxy-5-methylhex-4-enoyl-CoA + NAD+ <=> 5-Methyl-3-oxo-4-hexenoyl-CoA + NADH + H+ (R08094, EC 1.1.1.35). Catalysed by 3-hydroxyacyl-CoA dehydrogenase / enoyl-CoA hydratase / 3-hydroxybutyryl-CoA epimerase: KSS91_19980; 3-hydroxyacyl-CoA dehydrogenase / enoyl-CoA hydratase / 3-hydroxybutyryl-CoA epimerase / enoyl-CoA isomerase: fadB.
- 5-Methyl-3-oxo-4-hexenoyl-CoA <=> 3-Methylcrotonyl-CoA. 5-Methyl-3-oxo-4-hexenoyl-CoA + CoA <=> 3-Methylcrotonyl-CoA + Acetyl-CoA (R08095, EC 2.3.1.16). Catalysed by acetyl-CoA acyltransferase: KSS91_19120, KSS91_19325, KSS91_07615, fadA.
- 2-Chloromaleylacetate <=> 2-Maleylacetate. 2-Chloromaleylacetate + NADH <=> 2-Maleylacetate + NAD+ + Cl- (R05355, EC 1.3.1.32). Catalysed by maleylacetate reductase: KSS91_15360.
- 2-Aminoethylphosphonate <=> Phosphonoacetaldehyde. 2-Aminoethylphosphonate + Pyruvate <=> Phosphonoacetaldehyde + L-Alanine (R04152, EC 2.6.1.37). Catalysed by 2-aminoethylphosphonate-pyruvate transaminase: KSS91_14155, KSS91_18855.
- O-Phospho-L-serine <=> 3-Phosphonooxypyruvate. O-Phospho-L-serine + 2-Oxoglutarate <=> 3-Phosphonooxypyruvate + L-Glutamate (R04173, EC 2.6.1.52). Catalysed by phosphoserine aminotransferase: serC (KSS91_07705).
- 2,3,4,5-Tetrahydrodipicolinate <=> (2S,4S)-4-Hydroxy-2,3,4,5-tetrahydrodipicolinate. 2,3,4,5-Tetrahydrodipicolinate + NAD+ + H2O <=> (2S,4S)-4-Hydroxy-2,3,4,5-tetrahydrodipicolinate + NADH + H+ (R04198, EC 1.17.1.8). Catalysed by 4-hydroxy-tetrahydrodipicolinate reductase: dapB (KSS91_04285).
- 2,3,4,5-Tetrahydrodipicolinate <=> (2S,4S)-4-Hydroxy-2,3,4,5-tetrahydrodipicolinate. 2,3,4,5-Tetrahydrodipicolinate + NADP+ + H2O <=> (2S,4S)-4-Hydroxy-2,3,4,5-tetrahydrodipicolinate + NADPH + H+ (R04199, EC 1.17.1.8). Catalysed by 4-hydroxy-tetrahydrodipicolinate reductase: dapB.
- 3-Chloro-cis,cis-muconate <=> Protoanemonin. 3-Chloro-cis,cis-muconate <=> Protoanemonin + Hydrochloric acid + CO2 (R05390, EC 5.5.1.1). Catalysed by muconate cycloisomerase: KSS91_10615.
- 2-Bromomaleylacetate <=> 2-Maleylacetate. 2-Bromomaleylacetate + NADH + H+ <=> 2-Maleylacetate + NAD+ + Bromide (R07781, EC 1.3.1.32). Catalysed by maleylacetate reductase: KSS91_15360.
- 2,3,4,5-Tetrahydrodipicolinate <=> N-Succinyl-2-L-amino-6-oxoheptanedioate. Succinyl-CoA + 2,3,4,5-Tetrahydrodipicolinate + H2O <=> CoA + N-Succinyl-2-L-amino-6-oxoheptanedioate (R04365, EC 2.3.1.117). Catalysed by 2,3,4,5-tetrahydropyridine-2,6-dicarboxylate N-succinyltransferase: dapD (KSS91_06270).
- N-Succinyl-LL-2,6-diaminoheptanedioate <=> N-Succinyl-2-L-amino-6-oxoheptanedioate. N-Succinyl-LL-2,6-diaminoheptanedioate + 2-Oxoglutarate <=> N-Succinyl-2-L-amino-6-oxoheptanedioate + L-Glutamate (R04475, EC 2.6.1.17). Catalysed by acetylornithine/N-succinyldiaminopimelate aminotransferase: KSS91_05275, KSS91_26425; N-succinyldiaminopimelate aminotransferase: dapC (KSS91_06290).
- Ethanol <=> Acetaldehyde. Ethanol + 2 Ferricytochrome c <=> 2 Ferrocytochrome c + Acetaldehyde + 2 H+ (R05198, EC 1.1.2.8). Catalysed by alcohol dehydrogenase (cytochrome c): KSS91_16420.
- 2-Chloroethanol <=> Chloroacetaldehyde. 2-Chloroethanol + 2 Ferricytochrome c <=> Chloroacetaldehyde + 2 Ferrocytochrome c + 2 H+ (R05285, EC 1.1.2.8). Catalysed by alcohol dehydrogenase (cytochrome c): KSS91_16420.
- Chloroacetaldehyde <=> Chloroacetic acid. Chloroacetaldehyde + NAD+ + H2O <=> Chloroacetic acid + NADH + H+ (R05286, EC 1.2.1.3). Catalysed by aldehyde dehydrogenase (NAD+): KSS91_15365, KSS91_15420.
- 4-Methylmuconolactone <=> 3-Methyl-cis,cis-hexadienedioate (R05300, EC 5.5.1.1). Catalysed by muconate cycloisomerase: KSS91_10615.
- trans-3-Chloro-2-propene-1-ol <=> trans-3-Chloroallyl aldehyde. trans-3-Chloro-2-propene-1-ol + NAD+ <=> trans-3-Chloroallyl aldehyde + NADH + H+ (R05233, EC 1.1.1.1). Catalysed by S-(hydroxymethyl)glutathione dehydrogenase / alcohol dehydrogenase: KSS91_06425, KSS91_11370.
- trans-3-Chloroallyl aldehyde <=> trans-3-Chloroacrylic acid. trans-3-Chloroallyl aldehyde + H2O <=> trans-3-Chloroacrylic acid + 2 H+ (R05237, EC 1.2.1.3). Catalysed by aldehyde dehydrogenase (NAD+): KSS91_15365, KSS91_15420.
- cis-3-Chloro-2-propene-1-ol <=> cis-3-Chloroallyl aldehyde. cis-3-Chloro-2-propene-1-ol + NAD+ <=> cis-3-Chloroallyl aldehyde + NADH + H+ (R05234, EC 1.1.1.1). Catalysed by S-(hydroxymethyl)glutathione dehydrogenase / alcohol dehydrogenase: KSS91_06425, KSS91_11370.
- cis-3-Chloroallyl aldehyde <=> cis-3-Chloroacrylic acid. cis-3-Chloroallyl aldehyde + H2O <=> cis-3-Chloroacrylic acid + 2 H+ (R05238, EC 1.2.1.3). Catalysed by aldehyde dehydrogenase (NAD+): KSS91_15365, KSS91_15420.
- Phenylacetaldehyde <=> Phenylacetic acid. Phenylacetaldehyde + NAD+ + H2O <=> Phenylacetic acid + NADH + H+ (R02536, EC 1.2.1.39). Catalysed by phenylacetaldehyde dehydrogenase: KSS91_08655, KSS91_18280.
- Benzoylacetyl-CoA <=> Benzoyl-CoA. Benzoylacetyl-CoA + CoA <=> Benzoyl-CoA + Acetyl-CoA (R05506, EC 2.3.1.16). Catalysed by acetyl-CoA acyltransferase: KSS91_19120, KSS91_19325, KSS91_07615, fadA.
- 3-(3-Hydroxyphenyl)propanoic acid <=> 3-(2,3-Dihydroxyphenyl)propanoate. 3-(3-Hydroxyphenyl)propanoic acid + Oxygen + NADH + H+ <=> 3-(2,3-Dihydroxyphenyl)propanoate + H2O + NAD+ (R06786, EC 1.14.13.127). Catalysed by 3-(3-hydroxy-phenyl)propionate hydroxylase: KSS91_11595.
- Phenylpropanoate <=> cis-3-(Carboxy-ethyl)-3,5-cyclo-hexadiene-1,2-diol. Phenylpropanoate + Oxygen + NADH + H+ <=> cis-3-(Carboxy-ethyl)-3,5-cyclo-hexadiene-1,2-diol + NAD+ (R06782, EC 1.14.12.19). Catalysed by 3-phenylpropionate/trans-cinnamate dioxygenase ferredoxin component: KSS91_05315.
- 4-Chlorocatechol <=> 3-Chloro-cis,cis-muconate. 4-Chlorocatechol + Oxygen <=> 3-Chloro-cis,cis-muconate (R04258, EC 1.13.11.1). Catalysed by catechol 1,2-dioxygenase: catA.
- Urea-1-carboxylate <=> CO2. Urea-1-carboxylate + H2O <=> 2 CO2 + 2 Ammonia (R00005, EC 3.5.1.54). Catalysed by allophanate hydrolase: atzF (KSS91_07170).
- N-Cyclohexylformamide <=> Cyclohexyl isocyanide. N-Cyclohexylformamide <=> Cyclohexyl isocyanide + H2O (R05771, EC 4.2.1.103). Catalysed by cyclohexyl-isocyanide hydratase: KSS91_08695.
- 1-Hydroxy-2-naphthoate <=> Naphthalene-1,2-diol. 1-Hydroxy-2-naphthoate + NADH + H+ + Oxygen <=> Naphthalene-1,2-diol + CO2 + NAD+ + H2O (R05632, EC 1.14.13.1). Catalysed by salicylate hydroxylase: salA.
- 2,5-Dichloro-4-oxohex-2-enedioate <=> 2-Chloro-3-oxoadipate. 2,5-Dichloro-4-oxohex-2-enedioate + 2 NADH + 2 H+ <=> 2-Chloro-3-oxoadipate + Hydrochloric acid + 2 NAD+ (R06848, EC 1.3.1.32). Catalysed by maleylacetate reductase: KSS91_15360.
- 3-Methylsalicylate <=> 2,3-Dihydroxytoluene. 3-Methylsalicylate + Oxygen + NADH + H+ <=> 2,3-Dihydroxytoluene + NAD+ + CO2 + H2O (R06915, EC 1.14.13.1). Catalysed by salicylate hydroxylase: salA.
- 1-Hydroxymethylnaphthalene <=> 1-Naphthaldehyde. 1-Hydroxymethylnaphthalene + NAD+ <=> 1-Naphthaldehyde + NADH + H+ (R06917, EC 1.1.1.1). Catalysed by S-(hydroxymethyl)glutathione dehydrogenase / alcohol dehydrogenase: KSS91_06425, KSS91_11370.
- (2-Naphthyl)methanol <=> 2-Naphthaldehyde. (2-Naphthyl)methanol + NAD+ <=> 2-Naphthaldehyde + NADH + H+ (R06927, EC 1.1.1.1). Catalysed by S-(hydroxymethyl)glutathione dehydrogenase / alcohol dehydrogenase: KSS91_06425, KSS91_11370.
- 4-Hydroxymethylsalicylate <=> 4-Hydroxymethylcatechol. 4-Hydroxymethylsalicylate + Oxygen + NADH + H+ <=> 4-Hydroxymethylcatechol + NAD+ + H2O + CO2 (R06936, EC 1.14.13.1). Catalysed by salicylate hydroxylase: salA.
- 4-Methylsalicylate <=> 4-Methylcatechol. 4-Methylsalicylate + Oxygen + NADH + H+ <=> 4-Methylcatechol + NAD+ + H2O + CO2 (R06939, EC 1.14.13.1). Catalysed by salicylate hydroxylase: salA.
- 2-Phenylacetamide <=> Phenylacetic acid. 2-Phenylacetamide + H2O <=> Phenylacetic acid + Ammonia (R02540, EC 3.5.1.4). Catalysed by amidase: KSS91_10790.
- Phenylacetonitrile <=> Phenylacetic acid. Phenylacetonitrile + 2 H2O <=> Phenylacetic acid + Ammonia (R07855, EC 3.5.5.1). Catalysed by nitrilase: KSS91_11555, KSS91_13510, KSS91_16705.
- Benzonitrile <=> Benzoate. Benzonitrile + 2 H2O <=> Benzoate + Ammonia (R05591, EC 3.5.5.1). Catalysed by nitrilase: KSS91_11555, KSS91_13510, KSS91_16705.
- Benzamide <=> Benzoate. Benzamide + H2O <=> Benzoate + Ammonia (R05590, EC 3.5.1.4). Catalysed by amidase: KSS91_10790.
- Trinitrotoluene <=> 4-Hydroxylamino-2,6-dinitrotoluene. Trinitrotoluene + 2 NADPH + 2 H+ <=> 4-Hydroxylamino-2,6-dinitrotoluene + 2 NADP+ + H2O (R08014, EC 1.-.-.-). Catalysed by N-ethylmaleimide reductase: KSS91_11760.
- Trinitrotoluene <=> 4-Hydroxylamino-2,6-dinitrotoluene. Trinitrotoluene + 2 NADH + 2 H+ <=> 4-Hydroxylamino-2,6-dinitrotoluene + 2 NAD+ + H2O (R08017, EC 1.-.-.-). Catalysed by N-ethylmaleimide reductase: KSS91_11760.
- Trinitrotoluene <=> 2-Hydroxylamino-4,6-dinitrotoluene. Trinitrotoluene + 2 NADH + 2 H+ <=> 2-Hydroxylamino-4,6-dinitrotoluene + 2 NAD+ + H2O (R08042, EC 1.-.-.-). Catalysed by N-ethylmaleimide reductase: KSS91_11760.
- Nerol <=> cis-Citral. Nerol + NADP+ <=> cis-Citral + NADPH + H+ (R08083, EC 1.1.1.183). Catalysed by alcohol/geraniol dehydrogenase (NADP+): KSS91_16830.
- Links (R)-(+)-Citronellal and Citronellate. (R)-(+)-Citronellal + NAD+ + H2O <=> Citronellate + NADH + H+ (R08087, EC 1.2.1.-). Catalysed by citronellol/citronellal dehydrogenase: KSS91_08315; citronellol/citronellal dehydrogenase: KSS91_26640.
- Citronellate <=> Citronellyl-CoA. Citronellate + CoA + ATP <=> Citronellyl-CoA + AMP + Diphosphate (R08088, EC 6.2.1.-). Catalysed by citronellyl-CoA synthetase: KSS91_20040.
- Citronellyl-CoA <=> Geranoyl-CoA. Citronellyl-CoA + Acceptor <=> Geranoyl-CoA + Reduced acceptor (R08089, EC 1.3.99.-). Catalysed by citronellyl-CoA dehydrogenase: atuD (KSS91_08305).
- Links (S)-(-)-Citronellal and Citronellate. (S)-(-)-Citronellal + NAD+ + H2O <=> Citronellate + NADH + H+ (R08096, EC 1.2.1.-). Catalysed by citronellol/citronellal dehydrogenase: KSS91_08315; citronellol/citronellal dehydrogenase: KSS91_26640.
- 2-Fluorobenzoate <=> 2-Fluorocyclohexadiene-cis,cis-1,2-diol-1-carboxylate. 2-Fluorobenzoate + NADH + H+ + Oxygen <=> 2-Fluorocyclohexadiene-cis,cis-1,2-diol-1-carboxylate + NAD+ (R08100, EC 1.14.12.10). Catalysed by benzoate/toluate 1,2-dioxygenase subunit alpha: benA; benzoate/toluate 1,2-dioxygenase subunit beta: benB; benzoate/toluate 1,2-dioxygenase reductase component: KSS91_10645.
- 2-Fluorobenzoate <=> 6-Fluorocyclohexadiene-cis,cis-1,2-diol-1-carboxylate. 2-Fluorobenzoate + NADH + H+ + Oxygen <=> 6-Fluorocyclohexadiene-cis,cis-1,2-diol-1-carboxylate + NAD+ (R08101, EC 1.14.12.10). Catalysed by benzoate/toluate 1,2-dioxygenase subunit alpha: benA; benzoate/toluate 1,2-dioxygenase subunit beta: benB; benzoate/toluate 1,2-dioxygenase reductase component: KSS91_10645.
- 3-Fluorocatechol <=> 2-Fluoro-cis,cis-muconate. 3-Fluorocatechol + Oxygen <=> 2-Fluoro-cis,cis-muconate (R08114, EC 1.13.11.1). Catalysed by catechol 1,2-dioxygenase: catA.
- 4-Fluorocatechol <=> 3-Fluoro-cis,cis-muconate. 4-Fluorocatechol + Oxygen <=> 3-Fluoro-cis,cis-muconate (R08115, EC 1.13.11.1). Catalysed by catechol 1,2-dioxygenase: catA.
- 3-Fluoro-cis,cis-muconate <=> 4-Fluoromuconolactone (R08116, EC 5.5.1.1). Catalysed by muconate cycloisomerase: KSS91_10615.
- 3-Fluorobenzoate <=> 3-Fluorocyclohexadiene-cis,cis-1,2-diol-1-carboxylate. 3-Fluorobenzoate + NADH + Oxygen + H+ <=> 3-Fluorocyclohexadiene-cis,cis-1,2-diol-1-carboxylate + NAD+ (R08108, EC 1.14.12.10). Catalysed by benzoate/toluate 1,2-dioxygenase subunit alpha: benA; benzoate/toluate 1,2-dioxygenase subunit beta: benB; benzoate/toluate 1,2-dioxygenase reductase component: KSS91_10645.
- 3-Fluorocyclohexadiene-cis,cis-1,2-diol-1-carboxylate <=> 3-Fluorocatechol. 3-Fluorocyclohexadiene-cis,cis-1,2-diol-1-carboxylate + NAD+ <=> 3-Fluorocatechol + NADH + CO2 + H+ (R08111, EC 1.3.1.25). Catalysed by dihydroxycyclohexadiene carboxylate dehydrogenase: KSS91_10650.
- 3-Fluorobenzoate <=> 5-Fluorocyclohexadiene-cis,cis-1,2-diol-1-carboxylate. 3-Fluorobenzoate + NADH + H+ + Oxygen <=> 5-Fluorocyclohexadiene-cis,cis-1,2-diol-1-carboxylate + NAD+ (R08109, EC 1.14.12.10). Catalysed by benzoate/toluate 1,2-dioxygenase subunit alpha: benA; benzoate/toluate 1,2-dioxygenase subunit beta: benB; benzoate/toluate 1,2-dioxygenase reductase component: KSS91_10645.
- 5-Fluorocyclohexadiene-cis,cis-1,2-diol-1-carboxylate <=> 4-Fluorocatechol. 5-Fluorocyclohexadiene-cis,cis-1,2-diol-1-carboxylate + NAD+ <=> 4-Fluorocatechol + NADH + CO2 + H+ (R08112, EC 1.3.1.25). Catalysed by dihydroxycyclohexadiene carboxylate dehydrogenase: KSS91_10650.
- 4-Fluorobenzoate <=> 4-Fluorocyclohexadiene-cis,cis-1,2-diol-1-carboxylate. 4-Fluorobenzoate + NADH + H+ + Oxygen <=> 4-Fluorocyclohexadiene-cis,cis-1,2-diol-1-carboxylate + NAD+ (R08110, EC 1.14.12.10). Catalysed by benzoate/toluate 1,2-dioxygenase subunit alpha: benA; benzoate/toluate 1,2-dioxygenase subunit beta: benB; benzoate/toluate 1,2-dioxygenase reductase component: KSS91_10645.
- 4-Fluorocyclohexadiene-cis,cis-1,2-diol-1-carboxylate <=> 4-Fluorocatechol. 4-Fluorocyclohexadiene-cis,cis-1,2-diol-1-carboxylate + NAD+ <=> 4-Fluorocatechol + NADH + CO2 + H+ (R08113, EC 1.3.1.25). Catalysed by dihydroxycyclohexadiene carboxylate dehydrogenase: KSS91_10650.
- Tetrachlorocatechol <=> Tetrachloro-cis,cis-muconate. Tetrachlorocatechol + Oxygen <=> Tetrachloro-cis,cis-muconate (R09134, EC 1.13.11.1). Catalysed by catechol 1,2-dioxygenase: catA.
- 2,3,5-Trichloromaleylacetate <=> 2,4-Dichloro-3-oxoadipate. 2,3,5-Trichloromaleylacetate + 2 NADH + 2 H+ <=> 2,4-Dichloro-3-oxoadipate + 2 NAD+ + Hydrochloric acid (R09137, EC 1.3.1.32). Catalysed by maleylacetate reductase: KSS91_15360.
- 2,3,5-Trichloromaleylacetate <=> 2,4-Dichloro-3-oxoadipate. 2,3,5-Trichloromaleylacetate + 2 NADPH + 2 H+ <=> 2,4-Dichloro-3-oxoadipate + 2 NADP+ + Hydrochloric acid (R09138, EC 1.3.1.32). Catalysed by maleylacetate reductase: KSS91_15360.
- 2-Chloro-5-methylmaleylacetate <=> 5-Methylmaleylacetate. 2-Chloro-5-methylmaleylacetate + NADH + H+ <=> 5-Methylmaleylacetate + NAD+ + Hydrochloric acid (R09223, EC 1.3.1.32). Catalysed by maleylacetate reductase: KSS91_15360.
- 5-Methylmaleylacetate <=> 2-Methyl-3-oxoadipate. 5-Methylmaleylacetate + NADH + H+ <=> 2-Methyl-3-oxoadipate + NAD+ (R09224, EC 1.3.1.32). Catalysed by maleylacetate reductase: KSS91_15360.
- Epiandrosterone <=> 5alpha-Androstane-3,17-dione. Epiandrosterone + NAD+ <=> 5alpha-Androstane-3,17-dione + NADH + H+ (R09956, EC 1.1.1.51). Catalysed by 3(or 17)beta-hydroxysteroid dehydrogenase: KSS91_19200.
- 5alpha-Androstane-3,17-dione <=> Androstenedione. 5alpha-Androstane-3,17-dione + Acceptor <=> Androstenedione + Reduced acceptor (R01834, EC 1.3.99.5). Catalysed by 3-oxo-5alpha-steroid 4-dehydrogenase: KSS91_19195.
- Dehydroepiandrosterone <=> 5-Androstene-3,17-dione. Dehydroepiandrosterone + NAD+ <=> 5-Androstene-3,17-dione + NADH + H+ (R09957, EC 1.1.1.51). Catalysed by 3(or 17)beta-hydroxysteroid dehydrogenase: KSS91_19200.
- 5-Androstene-3,17-dione <=> Androstenedione (R09955, EC 5.3.3.1). Catalysed by steroid Delta-isomerase: KSS91_19320.
- Links beta-Citronellol and (R)-(+)-Citronellal. beta-Citronellol + NAD+ <=> (R)-(+)-Citronellal + NADH + H+ (R10125, EC 1.1.1.-). Catalysed by citronellol/citronellal dehydrogenase: KSS91_08315; citronellol/citronellal dehydrogenase: KSS91_26640.
- Links (-)-Citronellol and (S)-(-)-Citronellal. (-)-Citronellol + NAD+ <=> (S)-(-)-Citronellal + NADH + H+ (R10126, EC 1.1.1.-). Catalysed by citronellol/citronellal dehydrogenase: KSS91_08315; citronellol/citronellal dehydrogenase: KSS91_26640.
- Methanesulfonic acid <=> Sulfite. Methanesulfonic acid + Reduced FMN + Oxygen <=> FMN + Sulfite + H2O + Formaldehyde (R10206, EC 1.14.14.34, 1.14.14.5). Catalysed by FMN reductase: ssuE (KSS91_27605); alkanesulfonate monooxygenase: ssuD (KSS91_27595).
- 3,24-Dioxocholest-4-en-26-oyl-CoA <=> 3-Oxochol-4-en-24-oyl-CoA. 3,24-Dioxocholest-4-en-26-oyl-CoA + CoA <=> 3-Oxochol-4-en-24-oyl-CoA + Propanoyl-CoA (R13467, EC 2.3.1.16). Catalysed by acetyl-CoA acyltransferase: KSS91_19120, KSS91_19325, KSS91_07615, fadA.
- 3,22-Dioxochol-4-en-24-oyl-CoA <=> 3-Oxopregnene-20-carboxyl-CoA. 3,22-Dioxochol-4-en-24-oyl-CoA + CoA <=> 3-Oxopregnene-20-carboxyl-CoA + Acetyl-CoA (R13471, EC 2.3.1.16). Catalysed by acetyl-CoA acyltransferase: KSS91_19120, KSS91_19325, KSS91_07615, fadA.
- (2E)-3-[(3aS,4S,5R,7aS)-5-Hydroxy-7a-methyl-1-oxooctahydro-1H-inden-4-yl]prop-2-enoyl-CoA <=> 3-[(3aS,4S,5R,7aS)-5-Hydroxy-7a-methyl-1-oxooctahydro-1H-inden-4-yl]-3-hydroxypropanoyl-CoA. (2E)-3-[(3aS,4S,5R,7aS)-5-Hydroxy-7a-methyl-1-oxooctahydro-1H-inden-4-yl]prop-2-enoyl-CoA + H2O <=> 3-[(3aS,4S,5R,7aS)-5-Hydroxy-7a-methyl-1-oxooctahydro-1H-inden-4-yl]-3-hydroxypropanoyl-CoA (R13477, EC 4.2.1.-). Catalysed by enoyl-CoA hydratase: KSS91_19330.
- 3-[(3aS,4S,5R,7aS)-5-Hydroxy-7a-methyl-1-oxooctahydro-1H-inden-4-yl]-3-oxopropanoyl-CoA <=> (3aS,4S,5R,7aS)-5-Hydroxy-7a-methyl-1-oxooctahydro-1H-indene-4-carboxyl-CoA + Acetyl-CoA. 3-[(3aS,4S,5R,7aS)-5-Hydroxy-7a-methyl-1-oxooctahydro-1H-inden-4-yl]-3-oxopropanoyl-CoA + CoA <=> (3aS,4S,5R,7aS)-5-Hydroxy-7a-methyl-1-oxooctahydro-1H-indene-4-carboxyl-CoA + Acetyl-CoA (R13479, EC 2.3.1.16). Catalysed by acetyl-CoA acyltransferase: KSS91_19120, KSS91_19325, KSS91_07615, fadA.
- (3aS,4S,5R,7aS)-5-Hydroxy-7a-methyl-1-oxooctahydro-1H-indene-4-carboxyl-CoA <=> (7aS)-7a-Methyl-1,5-dioxo-2,3,5,6,7,7a-hexahydro-1H-indene-4-carboxyl-CoA (R13480). Catalysed by hydroxylacyl dehydrogenase: KSS91_19335; acyl-CoA dehydrogenase: KSS91_19140.
- (3R)-2-(2-carboxyethyl)-3-methyl-6-oxocyclohex-1-ene-1-carboxyl-CoA <=> 9-Carboxy-6-methyl-3,7-dioxononanoyl-CoA. (3R)-2-(2-carboxyethyl)-3-methyl-6-oxocyclohex-1-ene-1-carboxyl-CoA + H2O <=> 9-Carboxy-6-methyl-3,7-dioxononanoyl-CoA (R13482, EC 4.1.-.-). Catalysed by COCHEA-CoA hydrolase alpha subunit: KSS91_19155; COCHEA-CoA hydrolase beta subunit: KSS91_19150.
- 9-Carboxy-6-methyl-3,7-dioxononanoyl-CoA <=> 7-Carboxy-4-methyl-5-oxoheptanoyl-CoA. 9-Carboxy-6-methyl-3,7-dioxononanoyl-CoA + CoA <=> 7-Carboxy-4-methyl-5-oxoheptanoyl-CoA + Acetyl-CoA (R13483, EC 2.3.1.16). Catalysed by acetyl-CoA acyltransferase: KSS91_19120, KSS91_19325, KSS91_07615, fadA.
- Guanidine <=> Carboxyguanidine. ATP + Guanidine + HCO3- <=> ADP + Orthophosphate + Carboxyguanidine (R13626, EC 6.3.4.26). Catalysed by urea/guanidine carboxylase: uca (KSS91_07175).
- Carboxyguanidine <=> Urea-1-carboxylate. Carboxyguanidine + H2O <=> Urea-1-carboxylate + Ammonia (R13628, EC 3.5.1.140). Catalysed by carboxyguanidine deiminase: KSS91_07185; carboxyguanidine deiminase: KSS91_07180.

Other genes on the map
- KSS91_11300: CoA transferase [K01796; EC 5.1.99.4]
- KSS91_22200: CoA transferase [K01796; EC 5.1.99.4]
- fdx (KSS91_05515): ISC system 2Fe-2S type ferredoxin [K04755]
- KSS91_19345: acyl-CoA/acyl-ACP dehydrogenase [K28221; EC 1.3.99.-]
- KSS91_19340: acyl-CoA dehydrogenase family protein [K28222; EC 1.3.99.-]
- KSS91_19115: SDR family oxidoreductase [K28225; EC 1.1.-.-]
- KSS91_19135: enoyl-CoA hydratase family protein [K28227; EC 4.1.-.-]
- KSS91_19130: acyl-CoA dehydrogenase family protein [K28230; EC 1.3.99.-]
- KSS91_19125: acyl-CoA/acyl-ACP dehydrogenase [K28231; EC 1.3.99.-]
- KSS91_19145: enoyl-CoA hydratase [K28232; EC 4.2.1.-]

The pathway described above: Microbial metabolism in diverse environments - Pseudomonas azerbaijanorientalis
KEGG pathway paze01120

Modules complete in this genome
- Pentose phosphate pathway (Pentose phosphate cycle) (M00004)
- Pentose phosphate pathway, oxidative phase, glucose-6P => ribulose-5P (M00006)
- Pentose phosphate pathway, non-oxidative phase, fructose-6P => ribose-5P (M00007)
- Entner-Doudoroff pathway, glucose-6P => glyceraldehyde-3P + pyruvate (M00008)
- Assimilatory sulfate reduction, sulfate => H2S (M00176)
- Assimilatory nitrate reduction, nitrate => ammonia (M00531)
- Benzoate degradation, benzoate => catechol / methylbenzoate => methylcatechol (M00551)
- Catechol ortho-cleavage, catechol => 3-oxoadipate (M00568)
- Lysine degradation, bacteria, L-lysine => glutarate => succinate/acetyl-CoA (M00957)
- Methylcitrate cycle (M00982)

Related pathways
- Glycolysis / Gluconeogenesis; Citrate cycle (TCA cycle); Pentose phosphate pathway; Fructose and mannose metabolism; Ascorbate and aldarate metabolism; Purine metabolism; Glycine, serine and threonine metabolism; Lysine biosynthesis; Lysine degradation; Tyrosine metabolism; Phenylalanine metabolism; Chlorocyclohexane and chlorobenzene degradation; Benzoate degradation; Fluorobenzoate degradation; Phosphonate and phosphinate metabolism; Inositol phosphate metabolism; Pyruvate metabolism; Dioxin degradation; Xylene degradation; Toluene degradation; Polycyclic aromatic hydrocarbon degradation; Chloroalkane and chloroalkene degradation; Naphthalene degradation; Aminobenzoate degradation; Glyoxylate and dicarboxylate metabolism; Nitrotoluene degradation; Styrene degradation; Methane metabolism; Carbon fixation by Calvin cycle; Other carbon fixation pathways; Vitamin B6 metabolism; Nicotinate and nicotinamide metabolism; Atrazine degradation; Pinene, camphor and geraniol degradation; Nitrogen metabolism; Sulfur metabolism; Caprolactam degradation; Steroid degradation
